One subsystem of JX_bin_5_pep (JianfengLiu1/Biohydrogen_GEMs_iMeta), a genome-scale metabolic model of an organism or community that the file does not name: 20 reactions and 1 gene.
The model file names no subsystems; reactions are grouped by the subsystem or pathway that their identifiers have in BiGG, VMH, KEGG or MetaCyc, so a group may be only a fragment of its pathway.

reaction | equation | compartment | EC | gene rule | PMID
CO2 transport via diffusion (extracellular to periplasm) | CO2 [extracellular space] <=> CO2 [periplasm] | several | - | none (spontaneous) | -
Hydrogen peroxide transport via diffusion (external) | Hydrogen peroxide [extracellular space] <=> Hydrogen peroxide [periplasm] | several | - | none (spontaneous) | -
H2O transport via diffusion (extracellular to periplasm) | H2O [extracellular space] <=> H2O [periplasm] | several | - | none (spontaneous) | -
Hydrogen transport via diffusion (extracellular to periplasm) | Hydrogen [extracellular space] <=> Hydrogen [periplasm] | several | - | JX_bin_5_GM001594 | -
Methanol transport via diffusion (extracellular to periplasm) | Methanol [extracellular space] <=> Methanol [periplasm] | several | - | none (spontaneous) | -
Ammonia transport via diffusion (extracellular to periplasm) | Ammonium [extracellular space] <=> Ammonium [periplasm] | several | - | none (spontaneous) | -
Oxygen transport via diffusion (extracellular to periplasm) | O2 [extracellular space] <=> O2 [periplasm] | several | - | none (spontaneous) | -
Boundary reactions, extracellular space, both ways: L-alanine-D-glutamate-meso-2,6-diaminoheptanedioate; 4-Hydroxyphenylacetaldehyde; N-Acetyl-D-glucosamine(anhydrous)N-Acetylmuramic acid; Cadmium; Iron (Fe3+); L-Glutamate; Glycine betaine; Melibiose; Nitrite; Phosphate; Putrescine; Sulfite; Tyramine.

Subsystem: Transport, Outer Membrane Porin